Gut microbiome atlas model msp_0379: Reactions with no subsystem (part 1 of 2)
Organism: Merdimonas faecis (metagenomic species pangenome msp_0379)
412 reactions.

reaction | equation | compartment | EC | gene rule | PMID
Triphosphate phosphohydrolase | Phosphate + PPi -> H2O + Triphosphate | cytosol | 3.6.1.25, 3.6.1.1 | - | -
ATP:polyphosphate phosphotransferase | ADP + H+ + Triphosphate -> ATP + PPi | cytosol | 2.7.4.1 | - | -
adenylate kinase (Inorganic triphosphate) | AMP + H+ + Triphosphate <-> ADP + PPi | cytosol | 2.7.4.3 | - | -
Adenosine 3',5'-bisphosphate 3'(2')-phosphohydrolase | H2O + Adenosine 3-5-bisphosphate -> Phosphate + AMP + H+ | cytosol | 3.1.3.7 | - | -
S-Adenosyl-L-homocysteine aminohydrolase | NH3 + S-Inosyl-L-homocysteine -> H2O + S-Adenosyl-homocysteine + H+ | cytosol | 3.5.4.28 | - | -
S-Adenosyl-L-methionine:uroporphyrin-III C-methyltransferase | 2 S-Adenosyl-L-methionine + 2 H+ + Uroporphyrin III <-> 2 S-Adenosyl-homocysteine + Sirohydrochlorin | cytosol | 2.1.1.107 | - | -
S-adenosyl-L-methionine:cobalt-factor-II C20-methyltransferase | S-Adenosyl-L-methionine + Cobalt-precorrin 2 <-> S-Adenosyl-homocysteine + H+ + Cobalt-precorrin 3 | cytosol | 2.1.1.151 | - | -
uroporphyrinogen methyltransferase | 2 S-Adenosyl-L-methionine + UroporphyrinogenIII <-> 2 S-Adenosyl-homocysteine + 4 H+ + Sirohydrochlorin | cytosol | 2.1.1.107 | - | -
sirohydrochlorin ferrochelatase | Fe2+ + Sirohydrochlorin <-> 2 H+ + Siroheme | cytosol | - | - | -
Biomass_Bacteria | 54.613 H2O + 59.98 ATP + 0.001787 NAD + 4.5e-05 NADH + 0.000335 NADPH + 0.000112 NADP + 0.000168 CoA + 0.01128 NH3 + 0.000223 FAD + 0.000223 Pyridoxal phosphate + 0.000223 S-Adenosyl-L-methionine + 0.000279 Acetyl-CoA + 0.2557 L-Glutamate + 0.000223 Heme + 0.003008 Mn2+ + 0.5953 Glycine + 0.003008 Zn2+ + 0.4991 L-Alanine + 0.2091 GTP + 0.3334 L-Lysine + 0.2342 L-Aspartate + 0.000223 GSH + 0.00376 Sulfate + 0.2874 L-Arginine + 0.1298 CTP + 0.2557 L-Glutamine + 0.2097 L-Serine + 0.000223 TPP + 0.003008 Cu2+ + 0.1493 L-Methionine + 0.1401 UTP + 0.004512 Ca2+ + 0.05523 L-Tryptophan + 0.18 L-Phenylalanine + 0.134 L-Tyrosine + 3.1e-05 Malonyl-CoA + 9.8e-05 Succinyl-CoA + 0.08899 L-Cysteine + 0.000223 Tetrahydrofolate + 0.004512 Cl- + 0.4378 L-Leucine + 0.02481 dATP + 0.03327 Putrescine + 0.0921 L-Histidine + 0.000223 5-10-Methylenetetrahydrofolate + 0.2148 L-Proline + 0.2342 L-Asparagine + 0.003008 Co2+ + 0.4119 L-Valine + 0.2465 L-Threonine + 0.000223 10-Formyltetrahydrofolate + 0.000223 Chorismate + 0.000223 Riboflavin + 0.02561 dGTP + 0.007519 Mg + 0.006744 Spermidine + 0.2823 L-Isoleucine + 0.000223 5-Methyltetrahydrofolate + 0.02561 dCTP + 0.02481 TTP + 0.000223 Siroheme + 5.5e-05 Bactoprenyl diphosphate + 0.006767 Fe2+ + 0.006767 fe3 + 0.001345 two linked disacharide tripeptide murein units (uncrosslinked, middle of chain) + 0.000605 two disacharide linked murein units, tripeptide crosslinked tetrapeptide (A2pm->D-ala) (middle of chain) + 0.005381 two linked disacharide tetrapeptide murein units (uncrosslinked, middle of chain) + 0.005448 two disacharide linked murein units, tetrapeptide corsslinked tetrapeptide (A2pm->D-ala) (middle of chain) + 0.000673 three disacharide linked murein units (tetrapeptide crosslinked tetrapeptide (A2pm->D-ala) & tetrapeptide corsslinked tetrapeptide (A2pm->D-ala)) (middle of chain) -> 59.81 ADP + 58.8062 Phosphate + 0.7498 PPi + 59.81 H+ + Biomass | cytosol | - | - | -
2,3-Diaminopropionate ammonia-lyase | H2O + H+ + 2,3-Diaminopropionate -> 2 NH3 + Pyruvate | cytosol | 4.3.1.15 | - | -
Cystathionine L-homocysteine-lyase (deaminating) | H2O + Cystathionine <-> NH3 + Pyruvate + Homocysteine | cytosol | 4.4.1.8 | - | -
2-Acetolactate pyruvate-lyase (carboxylating) | TPP + ALCTT <-> Pyruvate + 2-Hydroxyethyl-ThPP | cytosol | 2.2.1.6 | - | -
rxn05938 | CoA + Pyruvate + Oxidizedferredoxin -> CO2 + Acetyl-CoA + H+ + Reducedferredoxin | cytosol | 1.2.7.1 | - | -
Acetyl-CoA:maltose O-acetyltransferase | Acetyl-CoA + Maltose -> CoA + Acetyl-maltose | cytosol | 2.3.1.79 | - | -
Acetyl-CoA:kanamycin-B N6'-acetyltransferase | Acetyl-CoA + Bekanamycin -> CoA + H+ + N6'-Acetylkanamycin-B | cytosol | 2.3.1.82 | - | -
Acyl-CoA:beta-D-galactoside 6-acetyltransferase | Acetyl-CoA + beta-D-Galactoside -> CoA + 6-Acetyl-beta-D-galactoside | cytosol | 2.3.1.18 | - | -
Acetyl-CoA:carbon-dioxide ligase (ADP-forming) | Acetyl-CoA + Carboxybiotin-carboxyl-carrier protein -> Malonyl-CoA + Holo-[carboxylase] | cytosol | 6.4.1.2 | - | -
biotin-carboxyl-carrier-protein:carbon-dioxide ligase (ADP-forming) | ATP + H2CO3 + Holo-[carboxylase] <-> ADP + Phosphate + H+ + Carboxybiotin-carboxyl-carrier protein | cytosol | 6.3.4.14 | - | -
D-glucose O-acetyltransferase | Acetyl-CoA + D-Glucose -> CoA + 6-Acetyl-D-glucose | cytosol | 2.3.1.79 | - | -
Spermidine acetyltransferase (N8) | Acetyl-CoA + Spermidine -> CoA + H+ + N8-Acetylspermidine | cytosol | 2.3.1.57 | - | -
Spermidine acetyltransferase (spermine) | 2 Acetyl-CoA + Spermine -> 2 CoA + 2 H+ + N1,N12-Diacetylspermine | cytosol | 2.3.1.57 | - | -
alpha-ketoglutarate:CoA ligase | Acetyl-CoA + 2-Oxoglutarate -> CoA + H+ + trans-homoaconitate | cytosol | 4.1.3.- | - | -
Enoyl-CoA hydratase/aldolase | H2O + 4-Coumaroyl-CoA <-> Acetyl-CoA + p-Hydroxybenzaldehyde | cytosol | - | - | -
4-hydroxybenzoyl-CoA formation | H2O + NAD + CoA + 4-Coumaroyl-CoA <-> NADH + Acetyl-CoA + H+ + 4-hydroxybenoyl-CoA | cytosol | - | - | -
acetyl-CoA:phosphinothricin N-acetyltransferase | Acetyl-CoA + Phosphinothricin <-> CoA + N-Acetylphinothricin | cytosol | 2.3.1.183 | - | -
4-hydroxybenzoate formation | H2O + 4-hydroxybenoyl-CoA <-> CoA + H+ + 4-Hydroxybenzoate | cytosol | - | - | -
4-hydroxy-benzyl-alcohol dehydrogenase | NAD + 4-Hydroxy-benzylalcohol <-> NADH + H+ + p-Hydroxybenzaldehyde | cytosol | - | - | -
L-Glutamate:ferredoxin oxidoreductase (transaminating) | 2 L-Glutamate + Oxidizedferredoxin <-> 2-Oxoglutarate + L-Glutamine + 2 H+ + Reducedferredoxin | cytosol | 1.4.7.1 | - | -
4-Hydroxy-L-glutamate:2-oxoglutarate aminotransferase | 2-Oxoglutarate + 4-Hydroxy-L-glutamate <-> L-Glutamate + 4-Hydroxy-2-oxoglutarate | cytosol | 2.6.1.23, 2.6.1.1 | - | -
10-Formyltetrahydrofolate:L-glutamate ligase (ADP-forming) | ATP + L-Glutamate + 10-Formyltetrahydrofolate -> ADP + Phosphate + H+ + 10-Formyl-THF-L-glutamate | cytosol | 6.3.2.12, 6.3.2.17 | - | -
10-Formyltetrahydrofolyl L-glutamate:L-glutamate gamma-ligase | ATP + L-Glutamate + 10-Formyl-THF-L-glutamate -> ADP + Phosphate + H+ + 10-Formyl-THF-polyglutamate | cytosol | 6.3.2.17 | - | -
glutamate synthase (F420) | 2-Oxoglutarate + L-Glutamine + coenzyme ferredoxin 420-2 (reduced) <-> 2 L-Glutamate + coenzyme ferredoxin 420-2 (oxidized) | cytosol | - | - | -
D-Lysine:2-oxoglutarate aminotransferase | 2-Oxoglutarate + D-Lysine <-> L-Glutamate + 2-Oxo-6-aminocaproate | cytosol | 2.6.1.21 | - | -
isopentenyl diphosphate isomerase (type3) | NADPH + H+ + Isopentenyldiphosphate + coenzyme ferredoxin 420-2 (oxidized) <-> NADP + DMAPP + coenzyme ferredoxin 420-2 (reduced) | cytosol | - | - | -
Oxalosuccinate:NADP+ oxidoreductase (decarboxylating) | NADPH + CO2 + 2-Oxoglutarate -> NADP + 2 H+ + Oxalosuccinate | cytosol | 1.1.1.42 | - | -
rxn11732 | NADH + 2-Oxoglutarate + H+ -> NAD + 2-Hydroxyglutarate | cytosol | 1.1.1.95 | - | -
Ferredoxin:NADP+ oxidoreductase | NADP + H+ + Reducedferredoxin <-> NADPH + Oxidizedferredoxin | cytosol | 1.18.1.2 | - | -
Reduced ferredoxin:H+ oxidoreductase | 2 Oxidizedferredoxin + H2 -> 2 H+ + 2 Reducedferredoxin | cytosol | 1.12.7.2 | - | -
2-oxobutanoate:ferredoxin 2-oxidoreductase (CoA-propionylating) | CoA + 2-Oxobutyrate + Oxidizedferredoxin <-> CO2 + H+ + Propionyl-CoA + Reducedferredoxin | cytosol | 1.2.7.1, 1.2.7.2 | - | -
3-(indol-3-yl)pyruvate:ferredoxin oxidoreductase | CO2 + H+ + S-2-(Indol-3-yl)acetyl-CoA + Reducedferredoxin -> CoA + Indolepyruvate + Oxidizedferredoxin | cytosol | 1.2.7.8 | - | -
Phosphoenolpyruvate:protein-L-histidine N-pros-phosphotransferase | Pyruvate + H+ + Protein N-pros-phosphohistidine -> Phosphoenolpyruvate + Protein histidine | cytosol | 2.7.3.9 | - | -
CTP:pyruvate O2-phosphotransferase | Phosphoenolpyruvate + CDP -> Pyruvate + CTP | cytosol | 2.7.1.40 | - | -
PDH2 | CoA + Pyruvate + FMN + H+ -> CO2 + Acetyl-CoA + FMNH2 | cytosol | 1.2.7.1 | - | -
TMDSf | 5-10-Methylenetetrahydrofolate + dUMP + FMNH2 <-> FMN + Tetrahydrofolate + dTMP | cytosol | 2.1.1.45 | - | -
5,6,7,8-Tetrahydrofolate:NAD+ oxidoreductase | NAD + Tetrahydrofolate -> NADH + 3 H+ + Folate | cytosol | 1.5.1.3 | - | -
5,6,7,8-Tetrahydrofolate:NADP+ oxidoreductase | NADP + Tetrahydrofolate -> NADPH + 3 H+ + Folate | cytosol | 1.5.1.3 | - | -
rxn90004 | Pyruvate + dCTP <-> Phosphoenolpyruvate + dCDP | cytosol | 2.7.1.40 | - | -
UTP:pyruvate O2-phosphotransferase | UDP + Phosphoenolpyruvate -> Pyruvate + UTP | cytosol | 2.7.1.40 | - | -
rxn90005 | Pyruvate + TTP <-> Phosphoenolpyruvate + dTDP | cytosol | 2.7.1.40 | - | -
ITP:pyruvate O2-phosphotransferase | Phosphoenolpyruvate + IDP -> Pyruvate + ITP | cytosol | 2.7.1.40 | - | -
ITP:D-fructose-6-phosphate 1-phosphotransferase | ITP + D-fructose-6-phosphate -> IDP + D-fructose-1,6-bisphosphate | cytosol | 2.7.1.11 | - | -
adentylate kinase (ITP) | AMP + ITP <-> ADP + IDP | cytosol | 2.7.4.3 | - | -
ITP:Sedoheptulose 7-phosphate 1-phosphotransferase | ITP + Sedoheptulose7-phosphate -> IDP + Sedoheptulose 1,7-bisphosphate | cytosol | 2.7.1.11 | - | -
UTP:D-fructose-6-phosphate 1-phosphotransferase | UTP + D-fructose-6-phosphate -> UDP + D-fructose-1,6-bisphosphate | cytosol | 2.7.1.11 | - | -
UTP:Sedoheptulose 7-phosphate 1-phosphotransferase | UTP + Sedoheptulose7-phosphate -> UDP + Sedoheptulose 1,7-bisphosphate | cytosol | 2.7.1.11 | - | -
UDP-N-acetylglucosamine diphosphorylase | UTP + N-Acetyl-D-glucosamine1-phosphate <-> PPi + UDP-N-acetyl-D-galactosamine | cytosol | 2.7.7.23 | - | -
CTP:D-fructose-6-phosphate 1-phosphotransferase | CTP + D-fructose-6-phosphate -> CDP + D-fructose-1,6-bisphosphate | cytosol | 2.7.1.11 | - | -
CTP:Sedoheptulose 7-phosphate 1-phosphotransferase | CTP + Sedoheptulose7-phosphate -> CDP + Sedoheptulose 1,7-bisphosphate | cytosol | 2.7.1.11 | - | -
CDP-diacylglycerol synthetase (n-C12:0) | CTP + 1,2-didodecanoyl-sn-glycerol 3-phosphate <-> PPi + CDP-1,2-didodecanoylglycerol | cytosol | 2.7.7.41 | - | -
Phosphatidylglycerol synthase (n-C12:0) | Glycerol-3-phosphate + CDP-1,2-didodecanoylglycerol <-> CMP + Phosphatidylglycerophosphate didodecanoyl | cytosol | 2.7.8.5 | - | -
CDP-diacylglycerol synthetase (n-C14:0) | CTP + 1,2-ditetradecanoyl-sn-glycerol 3-phosphate <-> PPi + CDP-1,2-ditetradecanoylglycerol | cytosol | 2.7.7.41 | - | -
Phosphatidylglycerol synthase (n-C14:0) | Glycerol-3-phosphate + CDP-1,2-ditetradecanoylglycerol <-> CMP + Phosphatidylglycerophosphate ditetradecanoyl | cytosol | 2.7.8.5 | - | -
CDP-diacylglycerol synthetase (n-C14:1) | CTP + 1,2-ditetradec-7-enoyl-sn-glycerol 3-phosphate <-> PPi + CDP-1,2-ditetradec-7-enoylglycerol | cytosol | 2.7.7.41 | - | -
Phosphatidylglycerol synthase (n-C14:1) | Glycerol-3-phosphate + CDP-1,2-ditetradec-7-enoylglycerol <-> CMP + Phosphatidylglycerophosphate ditetradec-7-enoyl | cytosol | 2.7.8.5 | - | -
CDP-diacylglycerol synthetase (n-C16:0) | CTP + 1,2-dihexadecanoyl-sn-glycerol 3-phosphate <-> PPi + CDP-1,2-dihexadecanoylglycerol | cytosol | 2.7.7.41 | - | -
Phosphatidylglycerol synthase (n-C16:0) | Glycerol-3-phosphate + CDP-1,2-dihexadecanoylglycerol -> CMP + Phosphatidylglycerophosphate dihexadecanoyl | cytosol | 2.7.8.5 | - | -
CDP-diacylglycerol synthetase (n-C16:1) | CTP + 1,2-dihexadec-9-enoyl-sn-glycerol 3-phosphate <-> PPi + CDP-1,2-dihexadec-9-enoylglycerol | cytosol | 2.7.7.41 | - | -
Phosphatidylglycerol synthase (n-C16:1) | Glycerol-3-phosphate + CDP-1,2-dihexadec-9-enoylglycerol <-> CMP + Phosphatidylglycerophosphate dihexadec-9-enoyl | cytosol | 2.7.8.5 | - | -
CDP-diacylglycerol synthetase (n-C18:0) | CTP + 1,2-dioctadecanoyl-sn-glycerol 3-phosphate <-> PPi + CDP-1,2-dioctadecanoylglycerol | cytosol | 2.7.7.41 | - | -
Phosphatidylglycerol synthase (n-C18:0) | Glycerol-3-phosphate + CDP-1,2-dioctadecanoylglycerol <-> CMP + Phosphatidylglycerophosphate dioctadecanoyl | cytosol | 2.7.8.5 | - | -
CDP-diacylglycerol synthetase (n-C18:1) | CTP + 1,2-dioctadec-11-enoyl-sn-glycerol 3-phosphate <-> PPi + CDP-1,2-dioctadec-11-enoylglycerol | cytosol | 2.7.7.41 | - | -
Phosphatidylglycerol synthase (n-C18:1) | Glycerol-3-phosphate + CDP-1,2-dioctadec-11-enoylglycerol <-> CMP + Phosphatidylglycerophosphate dioctadec-11-enoyl | cytosol | 2.7.8.5 | - | -
ribonucleoside-triphosphate reductase (CTP) (flavodoxin) | CTP + flavodoxin (reduced) <-> H2O + dCTP + flavodoxin (oxidized) | cytosol | - | - | -
flavodoxin reductase (NADPH) | NADPH + H+ + flavodoxin (oxidized) <-> NADP + flavodoxin (reduced) | cytosol | 1.18.1.2 | - | -
ribonucleoside-triphosphate reductase (ATP) (flavodoxin) | ATP + flavodoxin (reduced) <-> H2O + dATP + flavodoxin (oxidized) | cytosol | - | - | -
rxn90003 | H+ + dATP + 3-Phosphoglycerate <-> dADP + 1,3-Bisphospho-D-glycerate | cytosol | 2.7.2.3 | - | -
rxn90002 | H+ + 3-Phosphoglycerate + dGTP <-> 1,3-Bisphospho-D-glycerate + dGDP | cytosol | 2.7.2.3 | - | -
phosphopantothenate-cysteine ligase | CTP + L-Cysteine + 4-phosphopantothenate -> Phosphate + H+ + CDP + (R)-4'-Phosphopantothenoyl-L-cysteine | cytosol | 6.3.2.5 | - | -
isoheptadecanoyl-phosphatidate cytidylyltransferase | CTP + 1,2-diisoheptadecanoyl-sn-glycerol 3-phosphate <-> PPi + CDP-1,2-diisoheptadecanoylglycerol | cytosol | 2.7.7.41 | - | -
isoheptadecanoyl-CDPdiacylglycerol:sn-glycerol-3-phosphate 3-phosphatidyltransferase | Glycerol-3-phosphate + CDP-1,2-diisoheptadecanoylglycerol -> CMP + Diisoheptadecanoylphosphatidylglycerophosphate | cytosol | 2.7.8.5 | - | -
anteisoheptadecanoyl-phosphatidate cytidylyltransferase | CTP + 1,2-dianteisoheptadecanoyl-sn-glycerol 3-phosphate <-> PPi + CDP-1,2-dianteisoheptadecanoylglycerol | cytosol | 2.7.7.41 | - | -
anteisoheptadecanoyl-CDPdiacylglycerol:sn-glycerol-3-phosphate 3-phosphatidyltransferase | Glycerol-3-phosphate + CDP-1,2-dianteisoheptadecanoylglycerol -> CMP + Dianteisoheptadecanoylphosphatidylglycerophosphate | cytosol | 2.7.8.5 | - | -
isotetradecanoyl-phosphatidate cytidylyltransferase | CTP + 1,2-diisotetradecanoyl-sn-glycerol 3-phosphate <-> PPi + CDP-1,2-diisotetradecanoylglycerol | cytosol | 2.7.7.41 | - | -
isotetradecanoyl-CDPdiacylglycerol:sn-glycerol-3-phosphate 3-phosphatidyltransferase | Glycerol-3-phosphate + CDP-1,2-diisotetradecanoylglycerol -> CMP + Diisotetradecanoylphosphatidylglycerophosphate | cytosol | 2.7.8.5 | - | -
isopentadecanoyl-phosphatidate cytidylyltransferase | CTP + 1,2-diisopentadecanoyl-sn-glycerol 3-phosphate <-> PPi + CDP-1,2-diisopentadecanoylglycerol | cytosol | 2.7.7.41 | - | -
isopentadecanoyl-CDPdiacylglycerol:sn-glycerol-3-phosphate 3-phosphatidyltransferase | Glycerol-3-phosphate + CDP-1,2-diisopentadecanoylglycerol -> CMP + Diisopentadecanoylphosphatidylglycerophosphate | cytosol | 2.7.8.5 | - | -
anteisopentadecanoyl-phosphatidate cytidylyltransferase | CTP + 1,2-dianteisopentadecanoyl-sn-glycerol 3-phosphate <-> PPi + CDP-1,2-dianteisopentadecanoylglycerol | cytosol | 2.7.7.41 | - | -
anteisopentadecanoyl-CDPdiacylglycerol:sn-glycerol-3-phosphate 3-phosphatidyltransferase | Glycerol-3-phosphate + CDP-1,2-dianteisopentadecanoylglycerol -> CMP + Dianteisopentadecanoylphosphatidylglycerophosphate | cytosol | 2.7.8.5 | - | -
isohexadecanoyl-phosphatidate cytidylyltransferase | CTP + 1,2-diisohexadecanoyl-sn-glycerol 3-phosphate <-> PPi + CDP-1,2-diisohexadecanoylglycerol | cytosol | 2.7.7.41 | - | -
isohexadecanoyl-CDPdiacylglycerol:sn-glycerol-3-phosphate 3-phosphatidyltransferase | Glycerol-3-phosphate + CDP-1,2-diisohexadecanoylglycerol -> CMP + Diisohexadecanoylphosphatidylglycerophosphate | cytosol | 2.7.8.5 | - | -
(S)-2-Aceto-2-hydroxybutanoate pyruvate-lyase (carboxylating) | 2-Oxobutyrate + 2-Hydroxyethyl-ThPP -> TPP + 2-Aceto-2-hydroxybutanoate | cytosol | 2.2.1.6 | - | -
D-xylulose-5-phosphate:thiamin diphosphate | TPP + D-Xylulose5-phosphate <-> Glyceraldehyde3-phosphate + 2-(1,2-Dihydroxyethyl)-TPP | cytosol | 2.2.1.1, 2.2.1.3 | - | -
D-Sedoheptulose-7-phosphate:thiamin diphosphate | TPP + Sedoheptulose7-phosphate <-> ribose-5-phosphate + 2-(1,2-Dihydroxyethyl)-TPP | cytosol | 2.2.1.1 | - | -
Acetyl-CoA:glycine C-acetyltransferase | CoA + 2-Amino-acetoacetate -> Acetyl-CoA + Glycine | cytosol | 2.3.1.29 | - | -
Succinyl-CoA:glycine C-succinyl-transferase(decarboxylating) | Glycine + Succinyl-CoA <-> CoA + 2-Amino-3-oxoadipate | cytosol | 2.3.1.37 | - | -
Succinyl-CoA:glycine C-succinyl-transferase(decarboxylating) | H+ + 2-Amino-3-oxoadipate -> CO2 + 5-Aminolevulinate | cytosol | 2.3.1.37 | - | -
Glycodeoxycholate amidohydrolase | H2O + Glycodeoxycholate <-> Glycine + Deoxycholate | cytosol | 3.5.1.24 | - | -
glycine-cleavage complex (lipoamide), mitochondrial | Glycine + H+ + Lipoamide <-> CO2 + S-aminomethyldihydrolipoamide | cytosol | 1.4.4.2 | - | -
acetyl-phosphate ammonia:thioredoxin disulfide | Phosphate + Glycine + 2 H+ + trdrd -> H2O + NH3 + Acetylphosphate + trdox | cytosol | 1.21.4.2 | - | -
acetyl-phosphate methylamine:thioredoxin disulfide | H2O + Methanamine + Acetylphosphate + trdox <-> Phosphate + 2 H+ + Sarcosine + trdrd | cytosol | 1.21.4.3 | - | -
cysteine synthase (Thiosulfate) | H2S2O3 + O-Acetyl-L-serine + trdrd -> Acetate + Sulfite + L-Cysteine + trdox | cytosol | 4.2.99.8, 2.5.1.47, 2.5.1.49 | - | -
thiazole phosphate synthesis | ATP + L-Tyrosine + L-Cysteine + 1-deoxy-D-xylulose5-phosphate -> H2O + CO2 + PPi + AMP + L-Alanine + 4-Methyl-5--2-phosphoethyl-thiazole + 4-Hydroxy-benzylalcohol | cytosol | - | - | -
N-Acetylmuramoyl-Ala amidohydrolase | H2O + N-Acetylmuramoyl-Ala <-> L-Alanine + N-Acetyl-D-muramoate | cytosol | 3.5.1.28 | - | -
N-Acetylmuramoyl-Ala amidohydrolase | H2O + N-Acetylmuramoyl-Ala <-> L-Alanine + N-Acetylmuramate | cytosol | 3.5.1.28 | - | -
peptide-L-methionine:thioredoxin-disulfide S-oxidoreductase | H2O + trdox + Peptide-L-methionine <-> trdrd + Peptide-L-methionine (S)-S-oxide | cytosol | 1.8.4.11 | - | -
2'-Deoxyribonucleoside triphosphate:oxydized-thioredoxin | Ribonucleoside triphosphate + trdrd -> H2O + 2'-Deoxyribonucleoside triphosphate + trdox | cytosol | 1.17.4.2 | - | -
L-methionine:thioredoxin-disulfide S-oxidoreductase | H2O + L-Methionine + trdox <-> trdrd + L-Methionine (S)-S-oxide | cytosol | 1.8.4.11, 1.8.4.13 | - | -
L-methionine:thioredoxin-disulfide S-oxidoreductase [L-methionine | H2O + L-Methionine + trdox <-> trdrd + L-Methionine (R)-S-oxide | cytosol | 1.8.4.14 | - | -
acetyl-phosphate trimethylamine:thioredoxin disulfide | Phosphate + 2 H+ + BET + trdrd -> H2O + Acetylphosphate + (CH3)3N + trdox | cytosol | 1.21.4.4 | - | -
Taurodeoxycholate amidohydrolase | H2O + Taurodeoxycholate <-> Taurine + Deoxycholate | cytosol | 3.5.1.24 | - | -
ATP:D-fructose 6-phosphotransferase | ATP + D-Fructose -> ADP + D-fructose-6-phosphate | cytosol | 2.7.1.1, 2.7.1.4 | - | -
Pyrophosphate:D-fructose-6-phosphate 1-phosphotransferase | PPi + D-fructose-6-phosphate -> Phosphate + H+ + D-fructose-1,6-bisphosphate | cytosol | 2.7.1.90 | - | -
D-Glucose-6-phosphate ketol-isomerase | D-glucose-6-phosphate <-> D-fructose-6-phosphate | cytosol | 5.3.1.9 | - | -
trans-1,2-dihydrobenzene-1,2-diol:NADP+ oxidoreductase | NADP + trans-1,2-Dihydrobenzene-1,2-diol -> NADPH + H+ + Catechol | cytosol | 1.3.1.20 | - | -
Dethiobiotin:sulfur sulfurtransferase | 2 S + Dethiobiotin -> BIOT + H2S | cytosol | 2.8.1.6 | - | -
Biotin:apo-[acetyl-CoA:carbondioxide ligase (ADP-forming)] ligase | ATP + H+ + BIOT + Apo-[acetyl-CoA carboxylase] -> PPi + AMP + Holo-[acetyl-CoA carboxylase] | cytosol | 6.3.4.15 | - | -
D-Galactose:NAD+ 1-oxidoreductase | NADH + Dulcose -> NAD + 3 H+ + Galactose | cytosol | 1.1.1.21 | - | -
D-Galactose:NADP+ 1-oxidoreductase | NADPH + Dulcose -> NADP + 3 H+ + Galactose | cytosol | 1.1.1.21 | - | -
5-Methyltetrahyfrofolate:(acceptor) oxidoreductase | 5-10-Methylenetetrahydrofolate + FADH2 <-> FAD + 5-Methyltetrahydrofolate | cytosol | 1.5.1.20, 1.7.99.5 | - | -
S-(5-deoxy-D-ribos-5-yl)-L-homocysteine homocysteine-lyase | H2O + S-Ribosylhomocysteine -> D-Ribose + Homocysteine | cytosol | 4.4.1.21 | - | -
citrate hydro-lyase | Citrate <-> Isocitrate | cytosol | 4.2.1.3 | - | -
Lactose 6-phosphate galactohydrolase | H2O + Lactose-6-phosphate -> Phosphate + H+ + LACT | cytosol | 3.2.1.23 | - | -
Lactose galactohydrolase | H2O + LACT -> D-Glucose + Galactose | cytosol | 3.2.1.108, 3.2.1.23 | - | -
Amylomaltase (maltohexaose) | Maltose + Maltohexaose <-> D-Glucose + Maltoheptaose | cytosol | 2.4.1.25 | - | -
Glucokinase | ATP + D-Glucose -> ADP + beta-D-Glucose 6-phosphate | cytosol | 2.7.1.2 | - | -
beta-glucosidase (methyl-alpha-D-glucoside) | H2O + alpha-Methyl-D-glucoside <-> D-Glucose + Methanol | cytosol | 3.2.1.21 | - | -
beta-glucosidase | H2O + beta-Methylglucoside <-> D-Glucose + Methanol | cytosol | 3.2.1.21 | - | -
Protein-L-glutamate-O4-methyl-ester acylhydrolase | H2O + Protein glutamate methyl ester <-> H+ + Methanol + Protein glutamate | cytosol | 3.1.1.61 | - | -
S-Adenosyl-L-methionine:protein-L-glutamate O-methyltransferase | S-Adenosyl-L-methionine + Protein glutamate -> S-Adenosyl-homocysteine + Protein glutamate methyl ester | cytosol | 2.1.1.80 | - | -
butanoate:NAD+ delta2-oxidoreductase | NADH + H+ + 2-Butenoate -> NAD + Butyrate | cytosol | 1.3.1.31 | - | -
Dihydrolipoamide:NAD+ oxidoreductase | NAD + Dihydrolipoamide <-> NADH + H+ + Lipoamide | cytosol | 1.8.1.4 | - | -
Isomaltose 6-alpha-D-glucanohydrolase | H2O + Brachiose -> 2 D-Glucose | cytosol | 3.2.1.10 | - | -
N-Acyl-O-acetylneuraminate O-acetylesterase | H2O + N-Acetyl-O-acetylneuraminate -> Acetate + H+ + Neu5Ac | cytosol | 3.1.1.53 | - | -
succinyl-CoA:3-hydroxy-3-methylglutarate CoA-transferase | Succinyl-CoA + Meglutol <-> Succinate + HMG-CoA | cytosol | 2.8.3.13 | - | -
Allantoin amidohydrolase | H2O + Allantoin -> H+ + Allantoate | cytosol | 3.5.2.5 | - | -
allantoate amidohydrolase | 2 H2O + 2 H+ + Allantoate -> CO2 + 2 NH3 + Ureidoglycolate | cytosol | 3.5.3.9 | - | -
Lactaldehyde:NAD+ 1-oxidoreductase | NADH + H+ + 2-Oxopropanal -> NAD + Lactaldehyde | cytosol | 1.1.1.21 | - | -
Propane-1,2-diol:NAD+ 1-oxidoreductase | NADPH + H+ + Lactaldehyde -> NADP + 1,2-Propanediol | cytosol | 1.1.1.21 | - | -
2-Acyl-sn-glycero-3-phosphocholine acylhydrolase | H2O + 3-Lysolecithin -> Carboxylic acid + H+ + Glycerophosphocholine | cytosol | 3.1.1.5 | - | -
2-Propyn-1-al:NAD+ oxidoreductase | H2O + NAD + 2-Propyn-1-al -> NADH + 2 H+ + Propynoate | cytosol | 1.2.1.3 | - | -
dTDPglucose 4-epimerase | dTDPglucose <-> dTDP-galactose | cytosol | 5.1.3.2 | - | -
2-Acetolactate methylmutase | 2-Oxo-3-hydroxyisovalerate -> ALCTT | cytosol | 5.4.99.3, 1.1.1.86 | - | -
(2R,3S)-2,3-dimethylmalate hydro-lyase (dimethylmaleate-forming) | (2R,3S)-2,3-Dimethylmalate <-> H2O + Dimethylmaleic acid | cytosol | 4.2.1.85 | - | -
2,5-Dihydroxypyridine:oxygen 5,6-oxidoreductase | H2O + O2 + 2,5-Dihydroxypyridine -> Formate + 2 H+ + Maleamate | cytosol | 1.13.11.9 | - | -
Formyl-L-methionyl peptide amidohydrolase | H2O + Formyl-L-methionyl peptide <-> Formate + H+ + Methionyl peptide | cytosol | 3.5.1.88 | - | -
Galactosylglycerol galactohydrolase | H2O + Galactosylglycerol -> Glycerol + Galactose | cytosol | 3.2.1.23 | - | -
Digalactosylceramide galactohydrolase | H2O + Digalactosylceramide -> Galactose + Cerebroside | cytosol | 3.2.1.22 | - | -
Trihexosylceramide N-acetylhexosaminohydrolase | H2O + Globoside -> N-Acetyl-D-chondrosamine + Trihexosylceramide | cytosol | 3.2.1.52 | - | -
3-Phospho-D-erythronate hydro-lyase | 3-Phospho-D-erythronate <-> H2O + Phosphoenol-4-deoxy-3-tetrulosonate | cytosol | 4.2.1.11 | - | -
1-(1-Alkenyl)-sn-glycero-3-phosphocholine acylhydrolase | H2O + 1-Alkenylglycerophosphocholine -> H+ + Glycerophosphocholine + Alkenate | cytosol | 3.1.1.5 | - | -
ATP:L-methione S-adenosyltransferase | H2O + ATP + Selenomethionine <-> Phosphate + PPi + Se-Adenosylselenomethionine | cytosol | 2.5.1.6 | - | -
dTDP-6-deoxy-L-mannose:NADP+ 4-oxidoreductase | NADPH + H+ + GDP-4-oxo-L-rhamnose -> NADP + GDP-L-rhamnose | cytosol | 1.1.1.133 | - | -
rxn03282 | NAD + 5beta-Cholestane-3alpha,7alpha,26-triol <-> NADH + H+ + 3alpha,7alpha-Dihydroxy-5beta-cholestan-26-al | cytosol | 1.1.1.1 | - | -
3alpha,7alpha-Dihydroxy-5beta-cholestan-26-al:NAD+ oxidoreductase | H2O + NAD + 3alpha,7alpha-Dihydroxy-5beta-cholestan-26-al -> NADH + 2 H+ + 3alpha,7alpha-Dihydroxy-5beta-cholestanate | cytosol | 1.2.1.3 | - | -
Selenocystathionine Lysteine-lyase (deaminating) | H2O + Selenocystathionine <-> NH3 + 2-Oxobutyrate + Selenocysteine | cytosol | 4.4.1.1 | - | -
Bilirubin beta-diglucuronide glucuronosohydrolase | 2 H2O + 4 H+ + Bilirubin-bisglucuronoside -> 2 Glucuronate + D-Urobilinogen | cytosol | 3.2.1.31 | - | -
Bilirubin beta-diglucuronide glucuronosohydrolase | 2 H2O + 6 H+ + Bilirubin-bisglucuronoside + Donor <-> 2 Glucuronate + D-Urobilinogen + Oxidized donor | cytosol | 1.-.-.-, 3.2.1.31 | - | -
Undecaprenyl-diphospho-N-acetylmuramoyl-(N-acetylglucosamine)- | ATP + NH3 + Undecaprenyl-diphospho-N-acetylmuramoyl--N-acetylglucosamine-L-ala-D-glu-meso-2-6-diaminopimeloyl-D-ala-D-ala -> ADP + Phosphate + H+ + Undecaprenyl-diphospho-N-acetylmuramoyl-(N-acetylglucosamine)-L-alanyl-D-glutaminyl-meso-2,6-diaminopimeloyl-D-alanyl-D-alanine | cytosol | 6.3.1.2 | - | -
Gal-beta1->3GalNAc-beta1->4Gal-beta1->4Glc-beta1->1'Cer | H2O + GA1 -> Galactose + GA2 | cytosol | 3.2.1.23 | - | -
beta-D-Galactosyl-1,4-beta-D-glucosylceramide | H2O + GA2 -> N-Acetyl-D-chondrosamine + LacCer | cytosol | 3.2.1.52 | - | -
rxn03548 | trans-3-Chloro-2-propene-1-ol -> 2 H+ + 3-Chloroallyl aldehyde | cytosol | 1.1.1.1 | - | -
ADPglucose:sn-glycerol-3-phosphate 2-beta-D-glucosyltransferase | H2O + 3-Chloroallyl aldehyde -> 3 H+ + cis-3-Chloroacrylic acid | cytosol | 1.2.1.3 | - | -
rxn03549 | cis-3-Chloro-2-propene-1-ol -> 2 H+ + 3-Chloroallyl aldehyde | cytosol | 1.1.1.1 | - | -
2-Hydroxy-5-methyl-cis,cis-muconic semialdehyde formylhydrolase | H2O + 2-Hydroxy-5-methyl-cis,cis-muconic semialdehyde -> Formate + H+ + 2-Oxohex-trans-4-enoate | cytosol | 3.7.1.9 | - | -
beta-D-Galactopyranosyl-(13)-N-acetyl-D-hexosamine:phosphate | Phosphate + H+ + Lacto-N-biose <-> N-Acetyl-D-glucosamine + D-Galactose 1-phosphate | cytosol | 2.4.1.211 | - | -
D-galactose 1-phosphatase | H2O + D-Galactose 1-phosphate -> Phosphate + H+ + Galactose | cytosol | 3.1.3.10 | - | -
trans-hexaprenyltranstransferase | Isopentenyldiphosphate + all-trans-Hexaprenyl diphosphate -> PPi + all-trans-Heptaprenyl diphosphate | cytosol | 2.5.1.30 | - | -
UDPMurAc(oyl-L-Ala-D-gamma-Glu-L-Lys-D-Ala-D-Ala):undecaprenyl- | Undecaprenylphosphate + UDP-N-acetylmuramoyl-L-alanyl-D-glutamyl-L-lysyl-D-alanyl-D-alanine <-> UMP + N-acetylmuramoyl-L-alanyl-D-glutamyl-L-lysyl-D-alanyl-D-alanine-diphosphoundecaprenol | cytosol | 2.7.8.13 | - | -
UDP-N-acetylglucosamine-N-acetylmuramyl-(pentapeptide)pyrophosphoryl-undecaprenol N-acetylglucosamine transferase | UDP-N-acetylglucosamine + N-acetylmuramoyl-L-alanyl-D-glutamyl-L-lysyl-D-alanyl-D-alanine-diphosphoundecaprenol <-> UDP + Undecaprenyl-diphospho-N-acetylmuramoyl-(N-acetylglucosamine)-L-alanyl-D-glutamyl-L-lysyl-D-alanyl-D-alanine | cytosol | 2.4.1.227 | - | -
Undecaprenyl-diphospho-N-acetylmuramoyl-(N-acetylglucosamine)- | ATP + NH3 + Undecaprenyl-diphospho-N-acetylmuramoyl-(N-acetylglucosamine)-L-alanyl-D-glutamyl-L-lysyl-D-alanyl-D-alanine -> ADP + Phosphate + H+ + Undecaprenyl-diphospho-N-acetylmuramoyl-(N-acetylglucosamine)-L-alanyl-D-glutaminyl-L-lysyl-D-alanyl-D-alanine | cytosol | 6.3.1.2 | - | -
L-iditol:NAD+ 2-oxidoreductase | NADH + H+ + L-Sorbose -> NAD + L-Iditol | cytosol | 1.1.1.14 | - | -
di-trans,poly-cis-decaprenyl-diphosphate:isopentenyl-diphosphate | Isopentenyldiphosphate + all trans Decaprenyl diphosphate -> PPi + Bactoprenyl diphosphate | cytosol | 2.5.1.31 | - | -
murein polymerizing transglycosylase 2 (three linked units) | Undecaprenyl-diphospho-N-acetylmuramoyl--N-acetylglucosamine-L-ala-D-glu-meso-2-6-diaminopimeloyl-D-ala-D-ala + two linked disacharide pentapeptide murein units (uncrosslinked, middle of chain) <-> Bactoprenyl diphosphate + three linked disacharide pentapeptide murein units (uncrosslinked, middle of chain) | cytosol | - | - | -
murein crosslinking transpeptidase 1A:(A2pm->D-ala) (periplasm) | three linked disacharide pentapeptide murein units (uncrosslinked, middle of chain) <-> 2 D-Alanine + three disacharide linked murein units (pentapeptide crosslinked tetrapeptide (A2pm->D-ala) tetrapeptide corsslinked tetrapeptide (A2pm->D-ala)) (middle of chain) | cytosol | - | - | -
murein D,D-carboxypeptidase (murein5px4p) (periplasm) | H2O + two disacharide linked murein units, pentapeptide crosslinked tetrapeptide (A2pm->D-ala) (middle of chain) <-> D-Alanine + two disacharide linked murein units, tetrapeptide corsslinked tetrapeptide (A2pm->D-ala) (middle of chain) | cytosol | 3.4.16.4 | - | -
murein D,D-carboxypeptidase (murein5px4px4p) (periplasm) | H2O + three disacharide linked murein units (pentapeptide crosslinked tetrapeptide (A2pm->D-ala) tetrapeptide corsslinked tetrapeptide (A2pm->D-ala)) (middle of chain) <-> D-Alanine + three disacharide linked murein units (tetrapeptide crosslinked tetrapeptide (A2pm->D-ala) & tetrapeptide corsslinked tetrapeptide (A2pm->D-ala)) (middle of chain) | cytosol | 3.4.16.4 | - | -
murein D,D-carboxypeptidase (murein5p5p) (periplasm) | H2O + two linked disacharide pentapeptide murein units (uncrosslinked, middle of chain) <-> D-Alanine + two linked disacharide pentapeptide and tetrapeptide murein units (uncrosslinked, middle of chain) | cytosol | 3.4.16.4 | - | -
murein D,D-carboxypeptidase (murein5p4p) (periplasm) | H2O + two linked disacharide pentapeptide and tetrapeptide murein units (uncrosslinked, middle of chain) <-> D-Alanine + two linked disacharide tetrapeptide murein units (uncrosslinked, middle of chain) | cytosol | 3.4.16.4 | - | -
murein D,D-carboxypeptidase (murein5p3p) (periplasm) | H2O + two linked disacharide pentapeptide and tripeptide murein units (uncrosslinked, middle of chain) <-> D-Alanine + two linked disacharide tetrapeptide and tripeptide murein units (uncrosslinked, middle of chain) | cytosol | 3.4.16.4 | - | -
murein L,D-carboxypeptidase (murein4p4p) (periplasm) | H2O + two linked disacharide tetrapeptide murein units (uncrosslinked, middle of chain) <-> D-Alanine + two linked disacharide tetrapeptide and tripeptide murein units (uncrosslinked, middle of chain) | cytosol | 3.4.17.13 | - | -
murein L,D-carboxypeptidase (murein4p3p) (periplasm) | H2O + two linked disacharide tetrapeptide and tripeptide murein units (uncrosslinked, middle of chain) <-> D-Alanine + two linked disacharide tripeptide murein units (uncrosslinked, middle of chain) | cytosol | 3.4.17.13 | - | -
D-alanine-poly(phosphoribitol) ligase | 45 ATP + 45 D-Alanine + Prenol-45n teichoic acid -> 45 PPi + 45 AMP + Prenol-45n teichoic acid-alanine substituted | cytosol | 6.1.1.13 | - | -
murein D,D-endopeptidase (murein5px4p) (periplasm) | H2O + two disacharide linked murein units, pentapeptide crosslinked tetrapeptide (A2pm->D-ala) (middle of chain) <-> two linked disacharide pentapeptide and tetrapeptide murein units (uncrosslinked, middle of chain) | cytosol | - | - | -
D-glucitol:NADP+ oxidoreductase | NADPH + H+ + L-Sorbose -> NADP + Sorbitol | cytosol | 1.1.1.289 | - | -
S-prenyl-L-cysteine:oxygen oxidoreductase | H2O + O2 + Prenyl-L-cysteine -> H2O2 + L-Cysteine + Prenal | cytosol | 1.8.3.5 | - | -
FACOAL140(ISO) | ATP + CoA + H+ + fa1 -> PPi + AMP + fa1coa | cytosol | 6.2.1.3 | - | -
G3POA_BS | Glycerol-3-phosphate + 0.1 Palmitoyl-CoA + 0.03 strcoa + 0.03 Myristoyl-CoA + 0.07 fa11coa + 0.17 fa12coa + 0.01 fa1coa + 0.2 fa3coa + 0.34 fa4coa + 0.05 fa6coa <-> CoA + 0.01 1ag3p_BS | cytosol | 2.3.1.15 | - | -
glycerol-3-phosphate O-acyltransferase | Glycerol-3-phosphate + 0.1 Palmitoyl-CoA + 0.03 strcoa + 0.03 Myristoyl-CoA + 0.07 Iso-C17:0 CoA + 0.17 Anteiso-C17:0 CoA + 0.01 Iso-C14:0 CoA + 0.2 Iso-C15:0 CoA + 0.34 Anteiso-C15:0 CoA + 0.05 Iso-C16:0 CoA <-> CoA + 0.01 1ag3p_BS | cytosol | 2.3.1.15 | - | -
isotetradecanoyl-glycerol-3-phosphate O-acyltransferase | Glycerol-3-phosphate + fa1coa -> CoA + 1-isotetradecanoyl-sn-glycerol 3-phosphate | cytosol | 2.3.1.15 | - | -
isotetradecanoyl-1-acylglycerol-3-phosphate O-acyltransferase | fa1coa + 1-isotetradecanoyl-sn-glycerol 3-phosphate -> CoA + 1,2-diisotetradecanoyl-sn-glycerol 3-phosphate | cytosol | 2.3.1.51 | - | -
FACOAL150(anteiso) | ATP + CoA + H+ + fa4 -> PPi + AMP + fa4coa | cytosol | 6.2.1.3 | - | -
anteisopentadecanoyl-glycerol-3-phosphate O-acyltransferase | Glycerol-3-phosphate + fa4coa -> CoA + 1-anteisopentadecanoyl-sn-glycerol 3-phosphate | cytosol | 2.3.1.15 | - | -
anteisopentadecanoyl-1-acylglycerol-3-phosphate O-acyltransferase | fa4coa + 1-anteisopentadecanoyl-sn-glycerol 3-phosphate -> CoA + 1,2-dianteisopentadecanoyl-sn-glycerol 3-phosphate | cytosol | 2.3.1.51 | - | -
FACOAL150(ISO) | ATP + CoA + H+ + fa3 -> PPi + AMP + fa3coa | cytosol | 6.2.1.3 | - | -
isopentadecanoyl-glycerol-3-phosphate O-acyltransferase | Glycerol-3-phosphate + fa3coa -> CoA + 1-isopentadecanoyl-sn-glycerol 3-phosphate | cytosol | 2.3.1.15 | - | -
isopentadecanoyl-1-acylglycerol-3-phosphate O-acyltransferase | fa3coa + 1-isopentadecanoyl-sn-glycerol 3-phosphate -> CoA + 1,2-diisopentadecanoyl-sn-glycerol 3-phosphate | cytosol | 2.3.1.51 | - | -
FACOAL160(ISO) | ATP + CoA + H+ + fa6 -> PPi + AMP + fa6coa | cytosol | 6.2.1.3 | - | -
isohexadecanoyl-glycerol-3-phosphate O-acyltransferase | Glycerol-3-phosphate + fa6coa -> CoA + 1-isohexadecanoyl-sn-glycerol 3-phosphate | cytosol | 2.3.1.15 | - | -
isohexadecanoyl-1-acylglycerol-3-phosphate O-acyltransferase | fa6coa + 1-isohexadecanoyl-sn-glycerol 3-phosphate -> CoA + 1,2-diisohexadecanoyl-sn-glycerol 3-phosphate | cytosol | 2.3.1.51 | - | -
FACOAL170(anteiso) | ATP + CoA + H+ + fa12 -> PPi + AMP + fa12coa | cytosol | 6.2.1.3 | - | -
anteisoheptadecanoyl-glycerol-3-phosphate O-acyltransferase | Glycerol-3-phosphate + fa12coa -> CoA + 1-anteisoheptadecanoyl-sn-glycerol 3-phosphate | cytosol | 2.3.1.15 | - | -
anteisoheptadecanoyl-1-acylglycerol-3-phosphate O-acyltransferase | fa12coa + 1-anteisoheptadecanoyl-sn-glycerol 3-phosphate -> CoA + 1,2-dianteisoheptadecanoyl-sn-glycerol 3-phosphate | cytosol | 2.3.1.51 | - | -